One subsystem of blankName (saracardoso/Metabolic_Models), a genome-scale metabolic model of Homo sapiens: 4034 reactions and 586 genes (part 14 of 21).

- HMG-CoA [cytosol] ⇌ HMG-CoA [peroxisome]. Hydroxymethylglutaryl Coenzyme A Reversible Peroxisomal Transport, no gene assigned. PMID 14713247.
- H+ [cytosol] → H+ [endoplasmic reticulum]. H Transporter, Endoplasmic Reticulum, no gene assigned. Closed in the default model.
- H+ [cytosol] → H+ [peroxisome]. H Transporter, Peroxisome, no gene assigned. Closed in the default model.
- lactose [Golgi apparatus] → lactose [extracellular]. Lactose Transport from Golgi to Extracellular (Via Vesicle) (EC 1.14.13.9), no gene assigned. Closed in the default model.
- ATP [cytosol] + H2O [cytosol] + lipoic acid [extracellular] + Na+ [extracellular] → ADP [cytosol] + H+ [cytosol] + lipoic acid [cytosol] + Na+ [cytosol] + Pi [cytosol]. Transport of Lipoate  via Sodium Symport, encoded by SLC5A6. PMID 10329687, 10334869, 12646417, 15561972, 9516450.
- 2-lysolecithin pool [extracellular] ⇌ 2-lysolecithin pool [cytosol]. Lysophosphatidylcholine Transport, no gene assigned. PMID 9430701.
- 1-acylglycerol-3P pool [extracellular] → 1-acylglycerol-3P pool [cytosol]. Monoacylglycerol 2 Transport (EC 1.2.1.5), no gene assigned. PMID 10344773. Closed in the default model.
- Na+ [extracellular] → Na+ [cytosol]. Sodium Transport (Uniport), encoded by SLC5A1 or SLC5A5 or SLC5A3. PMID 10893432, 11024018, 11034615, 12679487, 12748858, 1372904, 15546855, 2490366, 7537337, 7789985, 8063771, 8559252, 8806637, 9341168. Closed in the default model.
- Na+ [cytosol] + NH4+ [extracellular] → Na+ [extracellular] + NH4+ [cytosol]. Sodium/Ammonium Proton Antiporter, encoded by SLC9A3 or SLC9A1 or SLC9A2. PMID 10444453, 12845533, 2536298, 2581505, 7631746, 8199403, 8595899. Closed in the default model.
- H+ [extracellular] + NH4+ [cytosol] → H+ [cytosol] + NH4+ [extracellular]. Transport of Ammonium ion via Proton Antiport (EC 2.7.4.6), encoded by RHAG or RHBG. PMID 10444453, 11024028, 12920597, 1417776, 14966114, 15284342, 8595899. Closed in the default model.
- octanoyl-CoA [cytosol] ⇌ octanoyl-CoA [peroxisome]. Fatty Acid Intracellular Transport, no gene assigned.
- oxalate [peroxisome] → oxalate [cytosol]. Oxalate Transport Out of Peroxisome (EC 4.1.1.23), no gene assigned. PMID 15240345. Closed in the default model.
- phosphatidate-LD-TAG pool [cytosol] → phosphatidate-LD-TAG pool [nucleus]. Phosphatidate Transport, Nuclear, no gene assigned. Closed in the default model.
- ATP [cytosol] + H2O [cytosol] + PC-LD pool [mitochondria] → ADP [cytosol] + H+ [cytosol] + PC-LD pool [cytosol] + Pi [cytosol]. Phosphatidylcholine Flippase (EC 3.6.3.1), encoded by ATP10A. PMID 10856717, 11353404. Closed in the default model.
- ATP [cytosol] + H2O [cytosol] + PC-LD pool [cytosol] → ADP [cytosol] + H+ [cytosol] + PC-LD pool [extracellular] + Pi [cytosol]. MAR00476, encoded by ABCB4 or ABCA1. PMID 16858612.
- PC-LD pool [cytosol] → PC-LD pool [Golgi apparatus]. MAR00734, no gene assigned. Closed in the default model.
- PC-LD pool [cytosol] → PC-LD pool [extracellular]. Transport of Phosphatidylcholine, no gene assigned. Closed in the default model.
- PC-LD pool [cytosol] → PC-LD pool [nucleus]. Phosphatidylcholine Scramblase, no gene assigned. Closed in the default model.
- Phytanate [extracellular] ⇌ Phytanate [cytosol]. Fatty Acid Transport via Diffusion (EC 1.14.99.1), no gene assigned.
- Pi [endoplasmic reticulum] → Pi [cytosol]. Phosphate Transport, Endoplasmic Reticulum, encoded by SLC37A4. PMID 11879177. Closed in the default model.
- Pi [cytosol] ⇌ Pi [peroxisome]. Phosphate Transporter, Peroxisome (EC 2.4.1.198), no gene assigned.
- 2(S)-pristanal [peroxisome] ⇌ 2(S)-pristanal [cytosol]. Transport of Pristanal, Peroxisomal, no gene assigned.
- pristanic acid [peroxisome] → pristanic acid [cytosol]. Transport of Pristanic Acid, Peroxisomal (EC 1.13.11.27), no gene assigned. Closed in the default model.
- ATP [cytosol] + H2O [cytosol] + pristanic acid [cytosol] → ADP [cytosol] + H+ [cytosol] + Pi [cytosol] + pristanic acid [extracellular]. Transport (ATP-Dependent) into Extracellular Space, no gene assigned. PMID 9831619, 5555776, 23104810.
- retinyl-ester [cytosol] → retinyl-ester [extracellular]. Fatty Acid Retinol Efflux, no gene assigned. PMID 1503811.
- Fatty Acid 9-Cis-Retinol [cytosol] → Fatty Acid 9-Cis-Retinol [extracellular]. Fatty Acid Retinol Efflux (9-Cis), no gene assigned. PMID 1503811. Closed in the default model.
- Protein-Linked Serine Or Threonine Residue (O-Glycosylation Site) [Golgi apparatus] → Protein-Linked Serine Or Threonine Residue (O-Glycosylation Site) [lysosome]. Ser/Thr Transport (from Golgi to Lysosome), no gene assigned. PMID 10811962, 11161786. Closed in the default model.
- taurocholate [peroxisome] → taurocholate [cytosol]. Bile Acid Intracellular Transport (EC 3.2.1.26), no gene assigned. Closed in the default model.
- taurochenodeoxycholate [peroxisome] → taurochenodeoxycholate [cytosol]. Bile Acid Intracellular Transport, no gene assigned. Closed in the default model.
- H2O [cytosol] + thiamin-P [extracellular] → H2O [extracellular] + thiamin-P [cytosol]. Thiamine Monophosphate Transport in via Anion Antiport, encoded by SLC19A1. PMID 10542220, 14770311. Closed in the default model.
- 2 H2O [mitochondria] + thiamin-PP [cytosol] → 2 H2O [cytosol] + thiamin-PP [mitochondria]. Thiamine Diphosphate Transport in via Anion Antiport, Mitochondria, no gene assigned. PMID 12014993. Closed in the default model.
- 3 H2O [extracellular] + thiamin-PPP [cytosol] → 3 H2O [cytosol] + thiamin-PPP [extracellular]. Thiamine Triphosphate Transport in via Anion Antiport, encoded by SLC19A1. PMID 10542220, 14770311. Closed in the default model.
- (5Z,8Z,11Z,14Z,17Z)-eicosapentaenoyl-CoA [cytosol] → (5Z,8Z,11Z,14Z,17Z)-eicosapentaenoyl-CoA [peroxisome]. Fatty Acid Intracellular Transport, no gene assigned. Closed in the default model.
- 26-hydroxycholesterol [endoplasmic reticulum] → 26-hydroxycholesterol [mitochondria]. 27 Hydroxy Cholesterol Transport, no gene assigned. Closed in the default model.
- 26-hydroxycholesterol [mitochondria] → 26-hydroxycholesterol [cytosol]. Transport of 26-Hydroxycholesterol, Intracellular, no gene assigned. Closed in the default model.
- 26-hydroxycholesterol [cytosol] → 26-hydroxycholesterol [extracellular]. Transport of 26-Hydroxycholesterol, Extracellular Space, within Lipoproteins, no gene assigned. PMID 10998465.
- cholest-5-ene-3beta,7alpha,24(S)-triol [endoplasmic reticulum] → cholest-5-ene-3beta,7alpha,24(S)-triol [cytosol]. 24 Trihydroxy Cholesterol Transport (EC 6.2.1.7), no gene assigned. Closed in the default model.
- cholest-5-ene-3beta,7alpha,24(S)-triol [cytosol] → cholest-5-ene-3beta,7alpha,24(S)-triol [extracellular]. 24 Trihydroxy Cholesterol Transport (EC 6.2.1.7), no gene assigned. Closed in the default model.
- cholest-5-ene-3beta,7alpha,25-triol [endoplasmic reticulum] → cholest-5-ene-3beta,7alpha,25-triol [cytosol]. 25 Trihydroxy Cholesterol Transport (EC 6.2.1.7), no gene assigned. Closed in the default model.
- cholest-5-ene-3beta,7alpha,25-triol [cytosol] → cholest-5-ene-3beta,7alpha,25-triol [extracellular]. 25 Trihydroxy Cholesterol Transport (EC 6.2.1.7), no gene assigned. Closed in the default model.
- cholest-5-ene-3beta,7alpha,27-triol [endoplasmic reticulum] → cholest-5-ene-3beta,7alpha,27-triol [cytosol]. 27 Trihydroxy Cholesterol Transport, no gene assigned. Closed in the default model.
- cholest-5-ene-3beta,7alpha,27-triol [cytosol] → cholest-5-ene-3beta,7alpha,27-triol [extracellular]. 27 Trihydroxy Cholesterol Transport, no gene assigned. Closed in the default model.
- arachidonate [lysosome] → arachidonate [endoplasmic reticulum]. Transport Reaction, no gene assigned. PMID 11023036, 12739169, 12856180, 12883891, 1554704, 18021224, 4553030, 793184, 8725559, 8781017. Closed in the default model.
- palmitate [lysosome] → palmitate [endoplasmic reticulum]. Transport Reaction, no gene assigned. PMID 11023036, 12739169, 12856180, 12883891, 1554704, 18021224, 4553030, 793184, 8725559, 8781017. Closed in the default model.
- stearidonic acid [lysosome] → stearidonic acid [endoplasmic reticulum]. Solute Carrier Family 27 (Fatty Acid Transporter), Member 5 Tcdb:4.C.1.1.5 Tcdb:4.C.1.1.8, encoded by SLC27A5. PMID 11023036, 12739169, 12856180, 12883891, 1554704, 18021224, 4553030, 793184, 8725559, 8781017. Closed in the default model.
- linoleate [lysosome] → linoleate [endoplasmic reticulum]. Vesicular Transport, no gene assigned. PMID 11023036, 12739169, 12856180, 12883891, 1554704, 18021224, 4553030, 793184, 8725559, 8781017. Closed in the default model.
- choloyl-CoA [endoplasmic reticulum] → choloyl-CoA [cytosol]. Postulated Transport Reaction, no gene assigned. PMID 10884298, 6469982. Closed in the default model.
- choloyl-CoA [cytosol] ⇌ choloyl-CoA [peroxisome]. MAR01656, no gene assigned. PMID 10884298, 6469982.
- choloyl-CoA [cytosol] + H+ [inner mitochondria] → choloyl-CoA [mitochondria] + H+ [mitochondria]. MAR07758, encoded by DBI.
- 25(R)DHCA-CoA [endoplasmic reticulum] + ATP [endoplasmic reticulum] + H2O [endoplasmic reticulum] → 25(R)DHCA-CoA [peroxisome] + ADP [endoplasmic reticulum] + H+ [endoplasmic reticulum] + Pi [endoplasmic reticulum]. Postulated Transport Reaction, no gene assigned. PMID 12543708, 17034878. Closed in the default model.
- ATP [peroxisome] + H2O [peroxisome] + taurocholate [peroxisome] → ADP [peroxisome] + H+ [peroxisome] + Pi [peroxisome] + taurocholate [extracellular]. Vesicular Transport, no gene assigned. PMID 12663868, 14716480, 15209530, 15297262, 1599411, 17416343, 9068608. Closed in the default model.
- ATP [peroxisome] + H2O [peroxisome] + taurochenodeoxycholate [peroxisome] → ADP [peroxisome] + H+ [peroxisome] + Pi [peroxisome] + taurochenodeoxycholate [extracellular]. Vesicular Transport, no gene assigned. PMID 15297262, 17416343.
- gamma-linolenate [lysosome] → gamma-linolenate [endoplasmic reticulum]. Vesicular Transport (EC 3.1.1.13), no gene assigned. PMID 11023036, 12739169, 12856180, 12883891, 1554704, 18021224, 4553030, 793184, 8725559, 8781017. Closed in the default model.
- oleate [lysosome] → oleate [endoplasmic reticulum]. Vesicular Transport (EC 3.1.1.13), no gene assigned. PMID 11023036, 12739169, 12856180, 12883891, 1554704, 18021224, 4553030, 793184, 8725559, 8781017. Closed in the default model.
- palmitolate [lysosome] → palmitolate [endoplasmic reticulum]. Vesicular Transport (EC 3.1.1.13), no gene assigned. PMID 11023036, 12739169, 12856180, 12883891, 1554704, 18021224, 4553030, 793184, 8725559, 8781017. Closed in the default model.
- linolenate [lysosome] → linolenate [endoplasmic reticulum]. Vesicular Transport, no gene assigned. PMID 11023036, 12739169, 12856180, 12883891, 1554704, 18021224, 4553030, 793184, 8725559, 8781017. Closed in the default model.
- dihomo-gamma-linolenate [lysosome] → dihomo-gamma-linolenate [endoplasmic reticulum]. Vesicular Transport, no gene assigned. PMID 11023036, 12739169, 12856180, 12883891, 1554704, 18021224, 4553030, 793184, 8725559, 8781017. Closed in the default model.
- formaldehyde [extracellular] ⇌ formaldehyde [cytosol]. Free Diffusion (EC 4.2.1.1), no gene assigned. PMID 10938543, 11493685, 12713833, 12747791, 14640555, 17259996, 17504134, 17826101, 7011879, 7672338.
- formaldehyde [cytosol] → formaldehyde [mitochondria]. MAR08532, no gene assigned. Closed in the default model.
- formaldehyde [cytosol] → formaldehyde [peroxisome]. MAR03867, no gene assigned. Closed in the default model.
- formaldehyde [cytosol] → formaldehyde [lysosome]. MAR08531, no gene assigned. Closed in the default model.
- Pi [cytosol] → Pi [extracellular]. Facilitated Diffusion (EC 4.2.1.1), no gene assigned. PMID 10938543, 11493685, 12713833, 12747791, 14640555, 17259996, 17504134, 17826101, 7011879, 7672338. Closed in the default model.
- palmitoleoyl-CoA [cytosol] ⇌ palmitoleoyl-CoA [mitochondria]. Postulated Transport Reaction (EC 2.3.1.86), no gene assigned.
- gamma-linolenoyl-CoA [cytosol] → gamma-linolenoyl-CoA [endoplasmic reticulum]. Utilized Transport, no gene assigned. PMID 10049700, 10574970, 11389679, 11557028, 11564694, 12824232, 12930836, 14574404, 16288981, 911815. Closed in the default model.
- dihomo-gamma-linolenoyl-CoA [cytosol] ⇌ dihomo-gamma-linolenoyl-CoA [endoplasmic reticulum]. Utilized Transport, no gene assigned. PMID 10049700, 10574970, 11389679, 11557028, 11564694, 12824232, 12930836, 14574404, 16288981, 911815.
- 1.5 Na+ [extracellular] + Pi [extracellular] ⇌ 1.5 Na+ [cytosol] + Pi [cytosol]. Phosphate Transport In/Out via Na+ Symporter, encoded by SLC20A1 or SLC20A2. PMID 12759754.
- O-acetylcarnitine [peroxisome] → O-acetylcarnitine [cytosol]. Transport of Acetylcarnitine from Peroxisomes to Cytosol, encoded by SLC25A20. PMID 11257506. Closed in the default model.
- O-acetylcarnitine [cytosol] ⇌ O-acetylcarnitine [mitochondria]. O-Acetylcarnintine Transport into Mitochondria via Diffusion (EC 3.1.3.2), encoded by SLC25A20. PMID 14598172, 977593.
- Na+ [cytosol] + O-acetylcarnitine [cytosol] ⇌ Na+ [extracellular] + O-acetylcarnitine [extracellular]. Transport of O-Acetylcarnitine, encoded by SLC22A5.
- O-acetylcarnitine [extracellular] → O-acetylcarnitine [cytosol]. Transport of Acetyl Carnitine, no gene assigned. Closed in the default model.
- 4,8-dimethylnonanoylcarnitine [peroxisome] → 4,8-dimethylnonanoylcarnitine [cytosol]. Transport of Dimethylnonanoylcarnitine from Peroxisomes to Cytosol, encoded by SLC25A20. Closed in the default model.
- (4Z,7Z,10Z,13Z,16Z)-docosapentaenoyl-CoA [cytosol] + ATP [cytosol] + H2O [cytosol] → (4Z,7Z,10Z,13Z,16Z)-docosapentaenoyl-CoA [peroxisome] + ADP [cytosol] + H+ [cytosol] + Pi [cytosol]. Transport of Docosapentenoylcoa into Peroxisomes., encoded by ABCD1 and ABCD2. PMID 18854420. Closed in the default model.
- ATP [cytosol] + H2O [cytosol] + 13-Docosenoyl Coenzyme A [cytosol] → ADP [cytosol] + H+ [cytosol] + Pi [cytosol] + 13-Docosenoyl Coenzyme A [peroxisome]. Transport of 13-Docosenoylcoa into Peroxisomes, encoded by ABCD1 and ABCD2. PMID 18854420. Closed in the default model.
- ATP [cytosol] + docosanoyl-CoA [cytosol] + H2O [cytosol] → ADP [cytosol] + docosanoyl-CoA [peroxisome] + H+ [cytosol] + Pi [cytosol]. Transport of Behenoylcoa into Peroxisomes, encoded by ABCD1 and ABCD2. PMID 18854420. Closed in the default model.
- (15Z)-tetracosenoyl-CoA [cytosol] + ATP [cytosol] + H2O [cytosol] → (15Z)-tetracosenoyl-CoA [peroxisome] + ADP [cytosol] + H+ [cytosol] + Pi [cytosol]. Transport of Nervonylcoa into Peroxisomes, encoded by ABCD1 and ABCD2. PMID 18854420. Closed in the default model.
- ATP [cytosol] + H2O [cytosol] + phytanoyl-CoA [cytosol] → ADP [cytosol] + H+ [cytosol] + phytanoyl-CoA [peroxisome] + Pi [cytosol]. Transport of Phytanoylcoa from Cytosol to Peroxisomes., encoded by ABCD3. PMID 11356164. Closed in the default model.
- (6Z,9Z,12Z,15Z)-octadecatetraenoyl-CoA [cytosol] + ATP [cytosol] + H2O [cytosol] → ADP [cytosol] + H+ [cytosol] + Pi [cytosol] + (6Z,9Z,12Z,15Z)-octadecatetraenoyl-CoA [peroxisome]. Transport of Stearidonylcoa into Peroxisomes., encoded by ABCD1. Closed in the default model.
- H+ [extracellular] + D-alanyl-D-alanine [extracellular] → H+ [cytosol] + D-alanyl-D-alanine [cytosol]. Transport of Alanylalanine by the Apical Pept1 Amino Acid Transporters, encoded by SLC15A1. PMID 7858848, 14965252, 14977407, 10330047. Closed in the default model.
- H+ [extracellular] + carnosine [extracellular] → carnosine [cytosol] + H+ [cytosol]. Transport of L-Carnosine by the Apical Pept1 Amino Acid Transporters, encoded by SLC15A1. PMID 7858848, 14965252, 14977407, 10330047. Closed in the default model.
- carnosine [extracellular] ⇌ carnosine [cytosol]. Transport of Carnosine, no gene assigned.
- Glycyl-Glycine [extracellular] → Glycyl-Glycine [cytosol]. Transport of Glycyl-Glycine by the Apical Pept1 Amino Acid Transporters, encoded by SLC15A1. PMID 7858848, 14965252, 14977407, 10330047. Closed in the default model.
- H2O + Glycyl-Glycine → 2 glycine in the cytosol. Hydrolysis of Glycylycine for Uptake, encoded by CNDP2 or CNDP1. PMID 6993048, 4652039, 4919261, 20178671, 12473676. Closed in the default model.
- H+ [extracellular] + Glycyl-Phenylalanine [extracellular] → H+ [cytosol] + Glycyl-Phenylalanine [cytosol]. Transport of Glycylphenylalanine by the Apical Pept1 Amino Acid Transporters, encoded by SLC15A1. PMID 7858848, 14965252, 14977407, 10330047. Closed in the default model.
- H+ [extracellular] + Glycylsarcosine [extracellular] → H+ [cytosol] + Glycylsarcosine [cytosol]. Transport of Glycylsarcosine by the Apical Pept1 Amino Acid Transporters, encoded by SLC15A1. PMID 7858848, 14965252, 14977407, 10330047.
- H+ [lysosome] + histidine [lysosome] → H+ [cytosol] + histidine [cytosol]. Transport of L-Histidine by Hpt3 Or Hpt4 Peptide Transporters, encoded by SLC15A3 or SLC15A4. PMID 16289537, 12905028, 17681807.
- H+ [extracellular] + Leucyl-Glycine [extracellular] → H+ [cytosol] + Leucyl-Glycine [cytosol]. Transport of Leucylglycine by the Apical Pept1 Amino Acid Transporters, encoded by SLC15A1. PMID 7858848, 14965252, 14977407, 10330047. Closed in the default model.
- H2O + Leucyl-Glycine → glycine + leucine in the cytosol. Hydrolysis of Leucylglycine, no gene assigned. Closed in the default model.
- alpha-tocopherol [cytosol] + ATP [cytosol] + H2O [cytosol] → ADP [cytosol] + alpha-tocopherol [extracellular] + H+ [cytosol] + Pi [cytosol]. Efflux of Alpha-Tocopherol into the Lyphatics in Chylomicrons, encoded by ABCA1. PMID 15213020, 17320165. Closed in the default model.
- D-3-amino-isobutanoate [cytosol] ⇌ D-3-amino-isobutanoate [mitochondria]. Transport of 3Aib_D into Mitochondria, no gene assigned.
- SAH [mitochondria] ⇌ SAH [cytosol]. Diffusion of S-Adenosyl-L-Homocysteine, no gene assigned. PMID 8283303.
- ubiquinone [extracellular] ⇌ ubiquinone [cytosol]. Transport of Q10, no gene assigned.
- dATP [cytosol] → dATP [mitochondria]. Transport of dATP into Mitochondria, no gene assigned. PMID 16816105, 17403938. Closed in the default model.
- dCTP [cytosol] → dCTP [mitochondria]. Transport of dCTP into Mitochondria, no gene assigned. PMID 16816105, 17403938. Closed in the default model.
- dGTP [cytosol] → dGTP [mitochondria]. Transport of dGTP into Mitochondria, no gene assigned. PMID 16816105, 17403938. Closed in the default model.
- DHAP [mitochondria] → DHAP [cytosol]. Transport of Dihydroxyacetone Phosphate into Cytosol, no gene assigned. Closed in the default model.
- DHAP [cytosol] → DHAP [peroxisome]. MAR04393, no gene assigned. PMID 17045662. Closed in the default model.
- DHAP [extracellular] ⇌ DHAP [cytosol]. Transport of Dihydroxyacetone Phosphate, no gene assigned.
- dTTP [cytosol] → dTTP [mitochondria]. Transport of dTTP into Mitochondria, no gene assigned. PMID 16816105, 17403938. Closed in the default model.
- H2O + FMN → Pi + riboflavin in the extracellular. Acid Phosphatase (FMN), Extracellular, encoded by ACP1 or ALPI. Closed in the default model.
- riboflavin [cytosol] ⇌ riboflavin [extracellular]. MAR06505, no gene assigned.
- ATP [cytosol] + H2O [cytosol] + riboflavin [extracellular] → ADP [cytosol] + H+ [cytosol] + Pi [cytosol] + riboflavin [cytosol]. MAR08730, encoded by SLC52A3. Closed in the default model.
- ATP [cytosol] + H2O [cytosol] + riboflavin [cytosol] → ADP [cytosol] + H+ [cytosol] + Pi [cytosol] + riboflavin [extracellular]. Secretion of Riboflavin, encoded by SLC52A1 or SLC52A2. PMID 21854757, 20463145. Closed in the default model.
- H+ [cytosol] + K+ [extracellular] → H+ [extracellular] + K+ [cytosol]. K Transport, no gene assigned. Closed in the default model.
- NAD+ [cytosol] → NAD+ [mitochondria]. Transport of NAD into Mitochondria, no gene assigned. Closed in the default model.
- H2O + pantetheine → pantothenate + cysteamine in the extracellular. (R)-Pantetheine Amidohydrolase, no gene assigned. Closed in the default model.
- O2 + cysteamine → H+ + hypotaurine in the extracellular. Cysteamine:Oxygen Oxidoreductase, Extracellular, no gene assigned. Closed in the default model.
- Na+ [extracellular] + pantothenate [extracellular] → Na+ [cytosol] + pantothenate [cytosol]. MAR04721, encoded by SLC5A6. PMID 10334869, 12603856, 17024033, 9516450.
- pantothenate [cytosol] → pantothenate [extracellular]. Release of Pantothenate, no gene assigned. PMID 21749321. Closed in the default model.
- ATP [cytosol] + H2O [cytosol] + 2 Na+ [extracellular] + pantothenate [extracellular] → ADP [cytosol] + H+ [cytosol] + 2 Na+ [cytosol] + pantothenate [cytosol] + Pi [cytosol]. MAR08930, encoded by SLC5A6.
- pantothenate [extracellular] ⇌ pantothenate [cytosol]. Transport of (R)-Pantothenate, no gene assigned.
- 2 Na+ [extracellular] + pantothenate [extracellular] → 2 Na+ [cytosol] + pantothenate [cytosol]. MAR09607, encoded by SLC5A6.
- ATP [cytosol] + H2O [cytosol] + Na+ [extracellular] + pantothenate [extracellular] → ADP [cytosol] + H+ [cytosol] + Na+ [cytosol] + pantothenate [cytosol] + Pi [cytosol]. Pantothenate Sodium Symporter Ii, encoded by SLC5A6. PMID 10329687, 10334869, 12646417, 15561972, 9516450.
- PPi [cytosol] → PPi [mitochondria]. Diphopshate Transporter, Mitochondrial, no gene assigned. Closed in the default model.
- ATP + H+ + phosphopantetheine → PPi + dephospho-CoA in the extracellular. Phosphopantetheine Adenylyltransferase, Extracellular, no gene assigned. Closed in the default model.
- ubiquinol [cytosol] ⇌ ubiquinol [extracellular]. Transport of Ubiquinol into Lymph, no gene assigned. PMID 17482886.
- S-Sulfo-L-Cysteine [cytosol] → S-Sulfo-L-Cysteine [extracellular]. Secretion of Sulfocysteine into Extracellular Space, no gene assigned. PMID 2621485. Closed in the default model.
- ubiquinol [mitochondria] ⇌ ubiquinol [cytosol]. Transport of Ubiquinol into Cytosol, no gene assigned.
- ubiquinone [cytosol] ⇌ ubiquinone [mitochondria]. Transport of Ubiquinone into Mitochondria, no gene assigned.
- 4-hydroxyphenylpyruvate [extracellular] ⇌ 4-hydroxyphenylpyruvate [cytosol]. Transport of 3- (4-Hydroxyphenyl)Pyruvate, no gene assigned.
- 4-hydroxyphenylpyruvate [cytosol] + H+ [cytosol] ⇌ 4-hydroxyphenylpyruvate [mitochondria] + H+ [mitochondria]. MAR06781, no gene assigned.
- 3-methyl-2-oxobutyrate [extracellular] ⇌ 3-methyl-2-oxobutyrate [cytosol]. Transport of 3-Methyl-2-Oxobutanoate, no gene assigned.
- 3-methyl-2-oxobutyrate [cytosol] → 3-methyl-2-oxobutyrate [mitochondria]. MAR03746, no gene assigned. Closed in the default model.
- 3-methyl-2-oxobutyrate [cytosol] + H+ [cytosol] → 3-methyl-2-oxobutyrate [mitochondria] + H+ [mitochondria]. 3-Methyl-2-Oxobutanoate Mitochondrial Transport via Proton Symport, no gene assigned. PMID 8428987.
- 2-oxo-3-methylvalerate [extracellular] ⇌ 2-oxo-3-methylvalerate [cytosol]. Transport of 3-Methyl-2-Oxopentanoate, no gene assigned.
- 2-oxo-3-methylvalerate [cytosol] + H+ [cytosol] → 2-oxo-3-methylvalerate [mitochondria] + H+ [mitochondria]. MAR08093, no gene assigned.
- 4-methyl-2-oxopentanoate [extracellular] ⇌ 4-methyl-2-oxopentanoate [cytosol]. Transport of 4-Methyl-2-Oxopentanoate, no gene assigned.
- 4-methyl-2-oxopentanoate [cytosol] + H+ [cytosol] → 4-methyl-2-oxopentanoate [mitochondria] + H+ [mitochondria]. MAR08099, no gene assigned.
- 5-methylthioadenosine [extracellular] ⇌ 5-methylthioadenosine [cytosol]. Transport of 5-S-Methyl-5-Thioadenosine, no gene assigned.
- 2 Na+ [extracellular] + 5-oxoproline [extracellular] ⇌ 5-oxoproline [cytosol] + 2 Na+ [cytosol]. Transport of 5-Oxoprolinate, no gene assigned.
- SAH [extracellular] → SAH [cytosol]. Transport of S-Adenosyl-L-Homocysteine, no gene assigned. Closed in the default model.
- AICAR [extracellular] ⇌ AICAR [cytosol]. Transport of 5-Amino-1- (5-Phospho-D-Ribosyl)Imidazole-4-Carboxamide (EC 1.1.1.44), no gene assigned.
- anthranilate [extracellular] ⇌ anthranilate [cytosol]. Transport of Anthranilate, no gene assigned.
- N-carbamoyl-L-aspartate [extracellular] ⇌ N-carbamoyl-L-aspartate [cytosol]. Transport of N-Carbamoyl-L-Aspartate, no gene assigned.
- Na+ [extracellular] + glyceraldehyde [extracellular] ⇌ glyceraldehyde [cytosol] + Na+ [cytosol]. Transport of Glyceraldehyde, no gene assigned.
- kynurenine [extracellular] → kynurenine [cytosol]. Transport of L-Kynurenine, encoded by SLC43A1 or SLC43A2. Closed in the default model.
- H+ [extracellular] + 3-ureidopropionate [extracellular] → 3-ureidopropionate [cytosol] + H+ [cytosol]. Transport of 3-Ureidopropionate, no gene assigned. Closed in the default model.
- 3-ureidopropionate [extracellular] → 3-ureidopropionate [cytosol]. Transport of 3-Ureidopropionate, no gene assigned. Closed in the default model.
- 4-hydroxy-2-quinolinecarboxylic acid [extracellular] → 4-hydroxy-2-quinolinecarboxylic acid [cytosol]. Transport of Kynurenic Acid, no gene assigned. Closed in the default model.
- 3-hydroxyanthranilate [extracellular] ⇌ 3-hydroxyanthranilate [cytosol]. Transport of 3-Hydroxyanthranilate, no gene assigned.
- 2-phospho-D-glycerate [extracellular] ⇌ 2-phospho-D-glycerate [cytosol]. Transport of 2-Phospho-D-Glycerate, no gene assigned.
- phosphocholine [extracellular] ⇌ phosphocholine [cytosol]. Transport of Choline Phosphate, no gene assigned.
- phosphocholine [cytosol] → phosphocholine [lysosome]. MAR08244, no gene assigned. Closed in the default model.
- phosphocholine [cytosol] → phosphocholine [Golgi apparatus]. MAR08243, no gene assigned. Closed in the default model.
- phosphocholine [cytosol] → phosphocholine [nucleus]. Choline Phosphate Intracellular Transport, no gene assigned. Closed in the default model.
- L-cystathionine [extracellular] ⇌ L-cystathionine [cytosol]. Transport of Cystine, no gene assigned.
- dCMP [extracellular] → dCMP [cytosol]. Transport of dCMP, no gene assigned. Closed in the default model.
- dCMP [mitochondria] ⇌ dCMP [cytosol]. DCMPtm, no gene assigned.
- dimethylglycine [extracellular] ⇌ dimethylglycine [cytosol]. Transport of Dimethylglycine, no gene assigned.
- dimethylglycine [cytosol] → dimethylglycine [mitochondria]. MAR08438, no gene assigned. Closed in the default model.
- fumarate [extracellular] ⇌ fumarate [cytosol]. Transport of Fumarate, no gene assigned.
- fumarate [cytosol] + Pi [mitochondria] → fumarate [mitochondria] + Pi [cytosol]. MAR03971, encoded by SLC25A10. Closed in the default model.
- fumarate [cytosol] + sulfite [mitochondria] → fumarate [mitochondria] + sulfite [cytosol]. MAR08741, encoded by SLC25A10. Closed in the default model.
- fumarate [cytosol] + sulfate [mitochondria] → fumarate [mitochondria] + sulfate [cytosol]. MAR08742, encoded by SLC25A10. Closed in the default model.
- sn-glycerol-3-PC [extracellular] ⇌ sn-glycerol-3-PC [cytosol]. Transport of Glycerophosphocholine, no gene assigned.
- glucuronate [extracellular] ⇌ glucuronate [cytosol]. Transport of D-Glucuronate, no gene assigned.
- glucuronate [cytosol] + H+ [cytosol] ⇌ glucuronate [lysosome] + H+ [lysosome]. MAR08887, encoded by SLC17A5.
- glucuronate [cytosol] → glucuronate [endoplasmic reticulum]. MAR08886, no gene assigned. Closed in the default model.
- xanthine [extracellular] ⇌ xanthine [cytosol]. Transport of Xanthine, no gene assigned.
- xanthine [cytosol] → xanthine [peroxisome]. MAR04647, no gene assigned. Closed in the default model.
- xanthosine-5-phosphate [extracellular] → xanthosine-5-phosphate [cytosol]. Transport of XMP, no gene assigned. Closed in the default model.
- xanthosine [extracellular] ⇌ xanthosine [cytosol]. Transport of Xanthosine, no gene assigned.
- 3-phospho-D-glycerate [extracellular] ⇌ 3-phospho-D-glycerate [cytosol]. Transport of 3-Phospho-D-Glycerate, no gene assigned.
- 3-phospho-D-glycerate [cytosol] → 3-phospho-D-glycerate [mitochondria]. MAR04367, no gene assigned. PMID 4358819. Closed in the default model.
- UDP-glucuronate [extracellular] ⇌ UDP-glucuronate [cytosol]. Transport of UDP-Glucuronate, no gene assigned.
- UDP-glucuronate [cytosol] + UDP-N-acetylglucosamine [cytosol] → 2 H+ [cytosol] + hyaluronan biosynthesis, precursor 1 [extracellular] + 2 UDP [cytosol]. MAR07568 (EC 2.4.1.212), encoded by HAS3 or HAS1 or HAS2. Closed in the default model.
- hyaluronan biosynthesis, precursor 1 [extracellular] + UDP-glucuronate [cytosol] + UDP-N-acetylglucosamine [cytosol] → 2 H+ [cytosol] + hyaluronate [extracellular] + 2 UDP [cytosol]. MAR07569 (EC 2.4.1.212), encoded by HAS3 or HAS1 or HAS2. Closed in the default model.
- hyaluronate [extracellular] → hyaluronate [lysosome]. MAR07570, no gene assigned.
- UDP-glucuronate [cytosol] → UDP-glucuronate [endoplasmic reticulum]. MAR04123, no gene assigned. PMID 16611737, 18307097. Closed in the default model.
- IMP [extracellular] ⇌ IMP [cytosol]. Transport of IMP, no gene assigned.
- sn-glycerol-3-phosphate [extracellular] ⇌ sn-glycerol-3-phosphate [cytosol]. Transport of Glycerophosphoric Acid, no gene assigned.
- Pi [mitochondria] + sn-glycerol-3-phosphate [cytosol] → Pi [cytosol] + sn-glycerol-3-phosphate [mitochondria]. MAR06389, encoded by SLC37A1. PMID 12811562. Closed in the default model.
- sn-glycerol-3-phosphate [cytosol] → sn-glycerol-3-phosphate [mitochondria]. MAR08891, no gene assigned.
- sn-glycerol-3-phosphate [cytosol] → sn-glycerol-3-phosphate [peroxisome]. MAR05414, no gene assigned. PMID 17045662. Closed in the default model.
- nicotinate ribonucleotide [extracellular] ⇌ nicotinate ribonucleotide [cytosol]. Transport of Nicotinate D-Ribonucleotide, no gene assigned.
- nicotinate ribonucleotide [cytosol] → nicotinate ribonucleotide [nucleus]. MAR04275, no gene assigned. Closed in the default model.
- orotidine-5-phosphate [extracellular] → orotidine-5-phosphate [cytosol]. Transport of Orotidylic Acid, no gene assigned. Closed in the default model.
- ATP [cytosol] + H2O [cytosol] + heme [cytosol] → ADP [cytosol] + H+ [cytosol] + heme [extracellular] + Pi [cytosol]. Heme Transport by ABCg2, encoded by ABCG2. Closed in the default model.
- argininosuccinate [cytosol] → argininosuccinate [extracellular]. Transport of L-Arginosuccinic Acid, no gene assigned.
- azelaic acid [cytosol] ⇌ azelaic acid [extracellular]. Transport of Azelaic Acid (C08261, Azelate), Extracellular, no gene assigned.
- 3-Methyl-Thio-Propionate [cytosol] → 3-Methyl-Thio-Propionate [extracellular]. Secretion of 3-Methyl-Thio-Propionate (EC 3.1.1.3), no gene assigned. PMID 3899101, 3085650, 1770796, 3689352. Closed in the default model.
- Glycerol 2-Phosphate → sn-glycerol-3-phosphate in the cytosol. Formation of Glycerol-3-Phosphate (EC 3.1.1.4), no gene assigned. PMID 182119, 3829393. Closed in the default model.
- H+ [cytosol] + Phenyllactate [cytosol] → H+ [extracellular] + Phenyllactate [extracellular]. Transport of Phenyl Lactate (EC 3.1.1.4), no gene assigned. Closed in the default model.
- 21-hydroxypregnenolone [cytosol] + ATP [cytosol] + H2O [cytosol] → ADP [cytosol] + H+ [cytosol] + Pi [cytosol] + 21-hydroxypregnenolone [extracellular]. Transport of 21-Hydroxypregnenolone, Active Transport (EC 3.1.1.4), no gene assigned. Closed in the default model.
- 21-hydroxypregnenolone [cytosol] ⇌ 21-hydroxypregnenolone [extracellular]. Transport of 21-Hydroxypregnenolone, Diffusion (EC 3.1.1.4), no gene assigned.
- 4-hydroxyphenyllactate [cytosol] + H+ [cytosol] ⇌ H+ [extracellular] + 4-hydroxyphenyllactate [extracellular]. Transport of 3- (4-Hydroxyphenyl)Lactate (EC 3.1.1.4), no gene assigned.
- 3-(3-Hydroxy-Phenyl)Propionate Hydroxy Derivative Glucuronide [cytosol] ⇌ 3-(3-Hydroxy-Phenyl)Propionate Hydroxy Derivative Glucuronide [extracellular]. Transport of 3- (3-Hydroxy-Phenyl)Propionate Hydroxy Derivative Glucuronide into Urine (EC 3.1.1.4), no gene assigned. PMID 11375750.
- hydracrylate [cytosol] ⇌ hydracrylate [extracellular]. Transpot of 3-Hydroxypropionate (EC 3.1.1.4), no gene assigned.
- 3-methoxytyramine [cytosol] → 3-methoxytyramine [extracellular]. Transport of 3-Methoxytyramine, Diffusion (EC 3.1.1.4), no gene assigned. Closed in the default model.
- 3-ureidoisobutyrate [cytosol] → 3-ureidoisobutyrate [extracellular]. Transport of 3-Ureidoisobutyrate, Diffusion (EC 3.1.1.4), no gene assigned. Closed in the default model.
- 4-acetamidobutanoate [extracellular] ⇌ 4-acetamidobutanoate [cytosol]. Diffusion of 4-Acetamidobutanoate (EC 3.1.1.4), no gene assigned.
- gamma-butyrobetaine [cytosol] + Na+ [cytosol] → Na+ [extracellular] + gamma-butyrobetaine [extracellular]. Transport of 4- (Trimethylammonio)Butanoate, Sodium Symport (EC 3.1.1.4), no gene assigned. Closed in the default model.
- gamma-butyrobetaine [cytosol] + H+ [cytosol] ⇌ H+ [extracellular] + gamma-butyrobetaine [extracellular]. Transport of 4- (Trimethylammonio)Butanoate, Proton Symport (EC 3.1.1.4), no gene assigned.
- 5,6-Dihydrouracil [cytosol] + Na+ [cytosol] ⇌ Na+ [extracellular] + 5,6-Dihydrouracil [extracellular]. Transport of 5, 6-Dihydrouracil, Sodium Symport (EC 3.1.1.4), no gene assigned.
- 5,6-Dihydrouracil [cytosol] → 5,6-Dihydrouracil [extracellular]. Transport of 5, 6-Dihydrouracil, Diffusion (EC 3.1.1.4), no gene assigned. Closed in the default model.
- 5(S)-HPETE [cytosol] + ATP [cytosol] + H2O [cytosol] → ADP [cytosol] + H+ [cytosol] + Pi [cytosol] + 5(S)-HPETE [extracellular]. Transport of 5(S)-HPETE, Active Transport (EC 3.1.1.4), no gene assigned. PMID 9831619, 5555776, 23104810. Closed in the default model.
- 5(S)-HPETE [cytosol] → 5(S)-HPETE [extracellular]. Transport of 5(S)-HPETE, Diffusion (EC 3.1.1.4), no gene assigned. Closed in the default model.
- D-Arabitol [extracellular] ⇌ D-Arabitol [cytosol]. D-Arabitol Transport via Diffusion (EC 3.1.1.4), no gene assigned.
- H+ [extracellular] + D-Arabitol [extracellular] → H+ [cytosol] + D-Arabitol [cytosol]. D-Arabitol Transport in via Proton Symporter (EC 3.1.1.4), no gene assigned. Closed in the default model.
- N-acetyl-L-glutamate [cytosol] → N-acetyl-L-glutamate [extracellular]. Transport of N-Acetyl-L-Glutamate, Diffusion (EC 3.1.1.4), no gene assigned. Closed in the default model.
- Acetyl-Glycine [mitochondria] ⇌ Acetyl-Glycine [cytosol]. Intra-Cellular Transport of Acetyl-Glycine (EC 3.1.1.4), no gene assigned. PMID 24816252.
- Acetyl-Glycine [cytosol] ⇌ Acetyl-Glycine [extracellular]. Extracellular Transport of Acetyl-Glycine (EC 3.1.1.4), no gene assigned. PMID 24816252.
- Acetyl-L-Lysine [mitochondria] → Acetyl-L-Lysine [cytosol]. Intracellular Transport of Acetyl-Lysine (EC 3.1.1.4), no gene assigned. Closed in the default model.
- Acetyl-L-Lysine [cytosol] → Acetyl-L-Lysine [extracellular]. Transport of Acetyl-Lysine, Extracellular (EC 3.1.1.4), no gene assigned. Closed in the default model.
- N-acetylornithine [cytosol] ⇌ N-acetylornithine [extracellular]. Diffusion of N(2)-Acetyl-L-Ornithine (EC 3.1.1.4), no gene assigned.
- Acetyl-Threonine [mitochondria] → Acetyl-Threonine [cytosol]. Intra-Cellular Transport of Acetyl-Threonine (EC 3.1.1.4), no gene assigned. PMID 24816252. Closed in the default model.
- Acetyl-Threonine [cytosol] → Acetyl-Threonine [extracellular]. Extracellular Transport of Acetyl-Threonine (EC 3.1.1.4), no gene assigned. PMID 24816252. Closed in the default model.
- Adipic Acid [cytosol] ⇌ Adipic Acid [extracellular]. Transport of Adipic Acid, Diffusion (EC 3.1.1.4), no gene assigned. PMID 20086080, 16829065, 19801636, 10446294.
- 2-Hydroxyadipic Acid [cytosol] → 2-Hydroxyadipic Acid [extracellular]. Secretion of 2-Hydroxyadipic Acid (EC 3.1.1.4), no gene assigned. Closed in the default model.
- allantoin [cytosol] ⇌ allantoin [extracellular]. Transport of Allantoin (EC 3.1.1.4), no gene assigned.
- SAM [cytosol] ⇌ SAM [extracellular]. Transport of S-Adenosyl-L-Methionine, Paracellular Transport (EC 3.1.1.4), no gene assigned. PMID 15901349.
- 19-Hydroxyandrost-4-Ene-3,17-Dione [cytosol] → 19-Hydroxyandrost-4-Ene-3,17-Dione [extracellular]. Secretion of 19-Hydroxyandrost-4-Ene-3, 17-Dione (EC 3.1.2.2), no gene assigned. Closed in the default model.
- biliverdin [cytosol] + Na+ [cytosol] → Na+ [extracellular] + biliverdin [extracellular]. Transport of Biliverdin (EC 3.1.2.2), no gene assigned. Closed in the default model.
- (S)-2-aminobutanoate [cytosol] ⇌ (S)-2-aminobutanoate [extracellular]. (S)-2-Aminobutanoate (EC 3.1.2.2), no gene assigned.
- Na+ [cytosol] + N-acetylmethionine [cytosol] → Na+ [extracellular] + N-acetylmethionine [extracellular]. Transport of N-Acetylmethionine, Extracellular (EC 3.1.4.2), encoded by SLC13A3. PMID 15337171, 21554324. Closed in the default model.
- N-acetylmethionine [cytosol] → N-acetylmethionine [mitochondria]. Transport of N-Acetylmethionine, Intracellular (EC 3.5.1.17), no gene assigned. PMID 15337171, 21554324. Closed in the default model.
- lithocholate [endoplasmic reticulum] → lithocholate [cytosol]. Transport of Lithocholate, Intracellular, no gene assigned. Closed in the default model.
- lithocholate [peroxisome] → lithocholate [cytosol]. Transport of Lithocholate, Intracellular, no gene assigned. Closed in the default model.

Subsystem: Transport reactions